Teichoic acid biosynthesis in Staphylococcus aureus subsp. aureus N315
Subsystem of Published model iSB619, a genome-scale metabolic model of Staphylococcus aureus subsp. aureus N315. It holds 2 reactions and 2 genes.
The model file names no subsystems; reactions are grouped by the subsystem or pathway that their identifiers have in BiGG, VMH, KEGG or MetaCyc, so a group may be only a fragment of its pathway.

reaction | equation | compartment | EC | gene rule | PMID
glycerol-3-phosphate cytidylyltransferase | CTP + Glycerol 3-phosphate + H+ -> CDPglycerol + Diphosphate | cytosol | 2.7.7.39 | SA0597 | -
trans-hexaprenyltranstransferase | all-trans-Hexaprenyl diphosphate + Isopentenyl diphosphate -> all-trans-Heptaprenyl diphosphate + Diphosphate | cytosol | 2.5.1.- | SA1302 | -

Genes: SA0597, SA1302